phenylpropanoid biosynthesis in an organism or community that the file does not name
Subsystem of L_lactis_310 (DriesClose/Validation-PaRMMoSaHN), a genome-scale metabolic model of an organism or community that the file does not name. It holds 15 reactions and 3 genes.

reaction | equation | compartment | EC | gene rule | PMID
4-Hydroxycinnamyl aldehyde:NADP+ oxidoreductase (CoA-hydroxycinnamoylating) | H+ + NADPH + 4-Coumaroyl-CoA <-> NADP + CoA + p-Coumaraldehyde | cytosol | 1.2.1.44 | MAHDIM_08260 | -
4-Coumaryl alcohol:NADP+ oxidoreductase | H+ + NADPH + p-Coumaraldehyde <-> NADP + p-Coumaryl alcohol | cytosol | 1.1.1.195 | MAHDIM_12250 | -
Caffeic aldehyde:NADP+ oxidoreductase (CoA-caffeoylating) | NADP + CoA + Caffeyl aldehyde <-> H+ + NADPH + Caffeoyl-CoA | cytosol | 1.2.1.44 | MAHDIM_08260 | -
S-Adenosyl-L-methionine:caffeoyl-CoA 3-O-methyltransferase | S-Adenosyl-L-methionine + Caffeoyl-CoA <-> H+ + S-Adenosyl-homocysteine + Feruloyl-CoA | cytosol | 2.1.1.104 | MAHDIM_09730 | -
S-adenosyl-L-methionine:caffeoyl-CoA 3-O-methyltransferase | S-Adenosyl-L-methionine + 5-Hydroxyferuloyl-CoA <-> 2 H+ + S-Adenosyl-homocysteine + Sinapoyl-CoA | cytosol | 2.1.1.104 | MAHDIM_09730 | -
sinapoyl aldehyde:NADP+ oxidoreductase (CoA-sinapoylating) | H+ + NADPH + Sinapoyl-CoA <-> NADP + CoA + Sinapaldehyde | cytosol | 1.2.1.44 | MAHDIM_08260 | -
Sinapyl alcohol:NADP+ oxidoreductase | H+ + NADPH + Sinapaldehyde <-> NADP + Sinapyl alcohol | cytosol | 1.1.1.195 | MAHDIM_12250 | -
Coniferyl aldehyde:NADP+ oxidoreductase (CoA-feruloylating) | NADP + CoA + Ferulaldehyde <-> H+ + NADPH + Feruloyl-CoA | cytosol | 1.2.1.44 | MAHDIM_08260 | -
Ferulate:CoA ligase (AMP-forming) | ATP + CoA + Ferulate -> PPi + H+ + AMP + Feruloyl-CoA | cytosol | 6.2.1.34 | - | -
cinnamaldehyde:NADP+ oxidoreductase (CoA-cinnamoylating) | NADP + CoA + Cinnamaldehyde <-> H+ + NADPH + Cinnamoyl-CoA | cytosol | 1.2.1.44 | MAHDIM_08260 | -
coniferyl alcohol:NADP+ oxidoreductase | NADP + Coniferol <-> H+ + NADPH + Ferulaldehyde | cytosol | 1.1.1.195 | MAHDIM_12250 | -
cinnamyl-alcohol:NADP+ oxidoreductase | H+ + NADPH + Cinnamaldehyde <-> NADP + Styrylcarbinol | cytosol | 1.1.1.195 | MAHDIM_12250 | -
cinnamaldehyde:NADP+ oxidoreductase (CoA-cinnamoylating) | NADPH + 5-Hydroxyferuloyl-CoA <-> NADP + CoA + 5-Hydroxyconiferaldehyde | cytosol | 1.2.1.44 | MAHDIM_08260 | -
cinnamyl-alcohol:NADP+ oxidoreductase | H+ + NADPH + 5-Hydroxyconiferaldehyde <-> NADP + 5-Hydroxyconiferyl alcohol | cytosol | 1.1.1.195 | MAHDIM_12250 | -
cinnamyl-alcohol:NADP+ oxidoreductase | H+ + NADPH + Caffeyl aldehyde <-> NADP + Caffeyl alcohol | cytosol | 1.1.1.195 | MAHDIM_12250 | -

Genes: MAHDIM_08260, MAHDIM_09730, MAHDIM_12250